Mus musculus (SchroederLabWSU/ecMMU1868-TPS): Arachidonic acid metabolism (part 2 of 2)
Organism: Mus musculus
217 reactions and 53 genes.

reaction | equation | compartment | EC | gene rule | PMID
Unspecific Monooxygenase | Arachidonate + Proton + Nicotinamide Adenine Dinucleotide Phosphate - Reduced + Oxygen + 0.127306 prot_Q9D816 => 5,6-Epoxy-8,11,14-eicosatrienoic Acid + Water + Nicotinamide Adenine Dinucleotide Phosphate | cytoplasm | - | Cyp2c55 | -
Unspecific Monooxygenase | Arachidonate + Proton + Nicotinamide Adenine Dinucleotide Phosphate - Reduced + Oxygen + 0.113145 prot_A0A1B0GSV7 => 5,6-Epoxy-8,11,14-eicosatrienoic Acid + Water + Nicotinamide Adenine Dinucleotide Phosphate | cytoplasm | - | Cyp2e1 | -
Unspecific Monooxygenase | Arachidonate + Proton + Nicotinamide Adenine Dinucleotide Phosphate - Reduced + Oxygen + 0.131155 prot_O54750 => 5,6-Epoxy-8,11,14-eicosatrienoic Acid + Water + Nicotinamide Adenine Dinucleotide Phosphate | cytoplasm | - | Cyp2j6 | -
Unspecific Monooxygenase | Arachidonate + Proton + Nicotinamide Adenine Dinucleotide Phosphate - Reduced + Oxygen + 5.37369 prot_Q91W87 => 8,9-Epoxyeicosatrienoic Acid + Water + Nicotinamide Adenine Dinucleotide Phosphate | cytoplasm | - | Cyp2d22 | -
Unspecific Monooxygenase | Arachidonate + Proton + Nicotinamide Adenine Dinucleotide Phosphate - Reduced + Oxygen + 0.107889 prot_C3UPC8 => 8,9-Epoxyeicosatrienoic Acid + Water + Nicotinamide Adenine Dinucleotide Phosphate | cytoplasm | - | Cyp19a1 | -
Unspecific Monooxygenase | Arachidonate + Proton + Nicotinamide Adenine Dinucleotide Phosphate - Reduced + Oxygen + 163.243 prot_Q8BRY0 => 8,9-Epoxyeicosatrienoic Acid + Water + Nicotinamide Adenine Dinucleotide Phosphate | cytoplasm | - | Cyp1b1 | -
Unspecific Monooxygenase | Arachidonate + Proton + Nicotinamide Adenine Dinucleotide Phosphate - Reduced + Oxygen + 198.571 prot_D6RJ25 => 8,9-Epoxyeicosatrienoic Acid + Water + Nicotinamide Adenine Dinucleotide Phosphate | cytoplasm | - | Cyp2c66 | -
Unspecific Monooxygenase | Arachidonate + Proton + Nicotinamide Adenine Dinucleotide Phosphate - Reduced + Oxygen + 0.127567 prot_Q148B1 => 8,9-Epoxyeicosatrienoic Acid + Water + Nicotinamide Adenine Dinucleotide Phosphate | cytoplasm | - | Cyp2c65 | -
Unspecific Monooxygenase | Arachidonate + Proton + Nicotinamide Adenine Dinucleotide Phosphate - Reduced + Oxygen + 0.127608 prot_P56655 => 8,9-Epoxyeicosatrienoic Acid + Water + Nicotinamide Adenine Dinucleotide Phosphate | cytoplasm | - | Cyp2c38 | -
Unspecific Monooxygenase | Arachidonate + Proton + Nicotinamide Adenine Dinucleotide Phosphate - Reduced + Oxygen + 0.126443 prot_Q64458 => 8,9-Epoxyeicosatrienoic Acid + Water + Nicotinamide Adenine Dinucleotide Phosphate | cytoplasm | - | Cyp2c29 | -
Unspecific Monooxygenase | Arachidonate + Proton + Nicotinamide Adenine Dinucleotide Phosphate - Reduced + Oxygen + 0.126695 prot_P56656 => 8,9-Epoxyeicosatrienoic Acid + Water + Nicotinamide Adenine Dinucleotide Phosphate | cytoplasm | - | Cyp2c39 | -
Unspecific Monooxygenase | Arachidonate + Proton + Nicotinamide Adenine Dinucleotide Phosphate - Reduced + Oxygen + 0.134418 prot_Q05A20 => 8,9-Epoxyeicosatrienoic Acid + Water + Nicotinamide Adenine Dinucleotide Phosphate | cytoplasm | - | Cyp1a1 | -
Unspecific Monooxygenase | Arachidonate + Proton + Nicotinamide Adenine Dinucleotide Phosphate - Reduced + Oxygen + 0.132044 prot_B6VGH4 => 8,9-Epoxyeicosatrienoic Acid + Water + Nicotinamide Adenine Dinucleotide Phosphate | cytoplasm | - | Cyp1a2 | -
Unspecific Monooxygenase | Arachidonate + Proton + Nicotinamide Adenine Dinucleotide Phosphate - Reduced + Oxygen + 1.70283 prot_Q3TNA0 => 8,9-Epoxyeicosatrienoic Acid + Water + Nicotinamide Adenine Dinucleotide Phosphate | cytoplasm | - | Cyp4b1 | -
Unspecific Monooxygenase | Arachidonate + Proton + Nicotinamide Adenine Dinucleotide Phosphate - Reduced + Oxygen + 0.119178 prot_Q9JMA7 => 8,9-Epoxyeicosatrienoic Acid + Water + Nicotinamide Adenine Dinucleotide Phosphate | cytoplasm | - | Cyp3a41b | -
Unspecific Monooxygenase | Arachidonate + Proton + Nicotinamide Adenine Dinucleotide Phosphate - Reduced + Oxygen + 2.3714 prot_Q9CX98 => 8,9-Epoxyeicosatrienoic Acid + Water + Nicotinamide Adenine Dinucleotide Phosphate | cytoplasm | - | Cyp2u1 | -
Unspecific Monooxygenase | Arachidonate + Proton + Nicotinamide Adenine Dinucleotide Phosphate - Reduced + Oxygen + 0.116494 prot_D3Z707 => 8,9-Epoxyeicosatrienoic Acid + Water + Nicotinamide Adenine Dinucleotide Phosphate | cytoplasm | - | Cyp3a25 | -
Unspecific Monooxygenase | Arachidonate + Proton + Nicotinamide Adenine Dinucleotide Phosphate - Reduced + Oxygen + 0.405698 prot_Q3UW87 => 8,9-Epoxyeicosatrienoic Acid + Water + Nicotinamide Adenine Dinucleotide Phosphate | cytoplasm | - | Cyp3a13 | -
Unspecific Monooxygenase | Arachidonate + Proton + Nicotinamide Adenine Dinucleotide Phosphate - Reduced + Oxygen + 0.189056 prot_A0A0G2JE14 => 8,9-Epoxyeicosatrienoic Acid + Water + Nicotinamide Adenine Dinucleotide Phosphate | cytoplasm | - | Cyp3a59 | -
Unspecific Monooxygenase | Arachidonate + Proton + Nicotinamide Adenine Dinucleotide Phosphate - Reduced + Oxygen + 0.701266 prot_D3YYZ0 => 8,9-Epoxyeicosatrienoic Acid + Water + Nicotinamide Adenine Dinucleotide Phosphate | cytoplasm | - | Cyp3a57 | -
Unspecific Monooxygenase | Arachidonate + Proton + Nicotinamide Adenine Dinucleotide Phosphate - Reduced + Oxygen + 0.112999 prot_D3Z7F1 => 8,9-Epoxyeicosatrienoic Acid + Water + Nicotinamide Adenine Dinucleotide Phosphate | cytoplasm | - | Cyp2s1 | -
Unspecific Monooxygenase | Arachidonate + Proton + Nicotinamide Adenine Dinucleotide Phosphate - Reduced + Oxygen + 4.29393 prot_B2RY43 => 8,9-Epoxyeicosatrienoic Acid + Water + Nicotinamide Adenine Dinucleotide Phosphate | cytoplasm | - | Cyp4f40 | -
Unspecific Monooxygenase | Arachidonate + Proton + Nicotinamide Adenine Dinucleotide Phosphate - Reduced + Oxygen + 0.105531 prot_A0A3Q4EC89 => 8,9-Epoxyeicosatrienoic Acid + Water + Nicotinamide Adenine Dinucleotide Phosphate | cytoplasm | - | Cyp4f14 | -
Unspecific Monooxygenase | Arachidonate + Proton + Nicotinamide Adenine Dinucleotide Phosphate - Reduced + Oxygen + 3.29141 prot_Q6A152 => 8,9-Epoxyeicosatrienoic Acid + Water + Nicotinamide Adenine Dinucleotide Phosphate | cytoplasm | - | Cyp4x1 | -
Unspecific Monooxygenase | Arachidonate + Proton + Nicotinamide Adenine Dinucleotide Phosphate - Reduced + Oxygen + 11.7409 prot_Q8VCA4 => 8,9-Epoxyeicosatrienoic Acid + Water + Nicotinamide Adenine Dinucleotide Phosphate | cytoplasm | - | Cyp4f15 | -
Unspecific Monooxygenase | Arachidonate + Proton + Nicotinamide Adenine Dinucleotide Phosphate - Reduced + Oxygen + 0.179346 prot_Q3UEN8 => 8,9-Epoxyeicosatrienoic Acid + Water + Nicotinamide Adenine Dinucleotide Phosphate | cytoplasm | - | Cyp3a11 | -
Unspecific Monooxygenase | Arachidonate + Proton + Nicotinamide Adenine Dinucleotide Phosphate - Reduced + Oxygen + 0.129071 prot_G3X8Q9 => 8,9-Epoxyeicosatrienoic Acid + Water + Nicotinamide Adenine Dinucleotide Phosphate | cytoplasm | - | Cyp2b10 | -
Unspecific Monooxygenase | Arachidonate + Proton + Nicotinamide Adenine Dinucleotide Phosphate - Reduced + Oxygen + 7.25081 prot_P33267 => 8,9-Epoxyeicosatrienoic Acid + Water + Nicotinamide Adenine Dinucleotide Phosphate | cytoplasm | - | Cyp2f2 | -
Unspecific Monooxygenase | Arachidonate + Proton + Nicotinamide Adenine Dinucleotide Phosphate - Reduced + Oxygen + 0.128863 prot_P15392 => 8,9-Epoxyeicosatrienoic Acid + Water + Nicotinamide Adenine Dinucleotide Phosphate | cytoplasm | - | Cyp2a4 | -
Unspecific Monooxygenase | Arachidonate + Proton + Nicotinamide Adenine Dinucleotide Phosphate - Reduced + Oxygen + 0.0342229 prot_F7B9W9 => 8,9-Epoxyeicosatrienoic Acid + Water + Nicotinamide Adenine Dinucleotide Phosphate | cytoplasm | - | Cyp2a5 | -
Unspecific Monooxygenase | Arachidonate + Proton + Nicotinamide Adenine Dinucleotide Phosphate - Reduced + Oxygen + 0.131597 prot_Q9JMA7 => 8,9-Epoxyeicosatrienoic Acid + Water + Nicotinamide Adenine Dinucleotide Phosphate | cytoplasm | - | Cyp3a41a | -
Unspecific Monooxygenase | Arachidonate + Proton + Nicotinamide Adenine Dinucleotide Phosphate - Reduced + Oxygen + 1.11748 prot_Q9EQW4 => 8,9-Epoxyeicosatrienoic Acid + Water + Nicotinamide Adenine Dinucleotide Phosphate | cytoplasm | - | Cyp3a44 | -
Unspecific Monooxygenase | Arachidonate + Proton + Nicotinamide Adenine Dinucleotide Phosphate - Reduced + Oxygen + 0.209243 prot_Q2KHL4 => 8,9-Epoxyeicosatrienoic Acid + Water + Nicotinamide Adenine Dinucleotide Phosphate | cytoplasm | - | Cyp3a16 | -
Unspecific Monooxygenase | Arachidonate + Proton + Nicotinamide Adenine Dinucleotide Phosphate - Reduced + Oxygen + 0.127306 prot_Q9D816 => 8,9-Epoxyeicosatrienoic Acid + Water + Nicotinamide Adenine Dinucleotide Phosphate | cytoplasm | - | Cyp2c55 | -
Unspecific Monooxygenase | Arachidonate + Proton + Nicotinamide Adenine Dinucleotide Phosphate - Reduced + Oxygen + 0.113145 prot_A0A1B0GSV7 => 8,9-Epoxyeicosatrienoic Acid + Water + Nicotinamide Adenine Dinucleotide Phosphate | cytoplasm | - | Cyp2e1 | -
Unspecific Monooxygenase | Arachidonate + Proton + Nicotinamide Adenine Dinucleotide Phosphate - Reduced + Oxygen + 0.131155 prot_O54750 => 8,9-Epoxyeicosatrienoic Acid + Water + Nicotinamide Adenine Dinucleotide Phosphate | cytoplasm | - | Cyp2j6 | -
HMR 0950 | Arachidonate + Proton + Nicotinamide Adenine Dinucleotide Phosphate - Reduced + Oxygen + 5.37369 prot_Q91W87 => 11,12-Epoxyeicosatrienoic Acid + Water + Nicotinamide Adenine Dinucleotide Phosphate | cytoplasm | - | Cyp2d22 | -
HMR 0950 | Arachidonate + Proton + Nicotinamide Adenine Dinucleotide Phosphate - Reduced + Oxygen + 0.107889 prot_C3UPC8 => 11,12-Epoxyeicosatrienoic Acid + Water + Nicotinamide Adenine Dinucleotide Phosphate | cytoplasm | - | Cyp19a1 | -
HMR 0950 | Arachidonate + Proton + Nicotinamide Adenine Dinucleotide Phosphate - Reduced + Oxygen + 163.243 prot_Q8BRY0 => 11,12-Epoxyeicosatrienoic Acid + Water + Nicotinamide Adenine Dinucleotide Phosphate | cytoplasm | - | Cyp1b1 | -
HMR 0950 | Arachidonate + Proton + Nicotinamide Adenine Dinucleotide Phosphate - Reduced + Oxygen + 198.571 prot_D6RJ25 => 11,12-Epoxyeicosatrienoic Acid + Water + Nicotinamide Adenine Dinucleotide Phosphate | cytoplasm | - | Cyp2c66 | -
HMR 0950 | Arachidonate + Proton + Nicotinamide Adenine Dinucleotide Phosphate - Reduced + Oxygen + 0.127567 prot_Q148B1 => 11,12-Epoxyeicosatrienoic Acid + Water + Nicotinamide Adenine Dinucleotide Phosphate | cytoplasm | - | Cyp2c65 | -
HMR 0950 | Arachidonate + Proton + Nicotinamide Adenine Dinucleotide Phosphate - Reduced + Oxygen + 0.127608 prot_P56655 => 11,12-Epoxyeicosatrienoic Acid + Water + Nicotinamide Adenine Dinucleotide Phosphate | cytoplasm | - | Cyp2c38 | -
HMR 0950 | Arachidonate + Proton + Nicotinamide Adenine Dinucleotide Phosphate - Reduced + Oxygen + 0.126443 prot_Q64458 => 11,12-Epoxyeicosatrienoic Acid + Water + Nicotinamide Adenine Dinucleotide Phosphate | cytoplasm | - | Cyp2c29 | -
HMR 0950 | Arachidonate + Proton + Nicotinamide Adenine Dinucleotide Phosphate - Reduced + Oxygen + 0.126695 prot_P56656 => 11,12-Epoxyeicosatrienoic Acid + Water + Nicotinamide Adenine Dinucleotide Phosphate | cytoplasm | - | Cyp2c39 | -
HMR 0950 | Arachidonate + Proton + Nicotinamide Adenine Dinucleotide Phosphate - Reduced + Oxygen + 0.134418 prot_Q05A20 => 11,12-Epoxyeicosatrienoic Acid + Water + Nicotinamide Adenine Dinucleotide Phosphate | cytoplasm | - | Cyp1a1 | -
HMR 0950 | Arachidonate + Proton + Nicotinamide Adenine Dinucleotide Phosphate - Reduced + Oxygen + 0.132044 prot_B6VGH4 => 11,12-Epoxyeicosatrienoic Acid + Water + Nicotinamide Adenine Dinucleotide Phosphate | cytoplasm | - | Cyp1a2 | -
HMR 0950 | Arachidonate + Proton + Nicotinamide Adenine Dinucleotide Phosphate - Reduced + Oxygen + 1.70283 prot_Q3TNA0 => 11,12-Epoxyeicosatrienoic Acid + Water + Nicotinamide Adenine Dinucleotide Phosphate | cytoplasm | - | Cyp4b1 | -
HMR 0950 | Arachidonate + Proton + Nicotinamide Adenine Dinucleotide Phosphate - Reduced + Oxygen + 0.119178 prot_Q9JMA7 => 11,12-Epoxyeicosatrienoic Acid + Water + Nicotinamide Adenine Dinucleotide Phosphate | cytoplasm | - | Cyp3a41b | -
HMR 0950 | Arachidonate + Proton + Nicotinamide Adenine Dinucleotide Phosphate - Reduced + Oxygen + 2.3714 prot_Q9CX98 => 11,12-Epoxyeicosatrienoic Acid + Water + Nicotinamide Adenine Dinucleotide Phosphate | cytoplasm | - | Cyp2u1 | -
HMR 0950 | Arachidonate + Proton + Nicotinamide Adenine Dinucleotide Phosphate - Reduced + Oxygen + 0.116494 prot_D3Z707 => 11,12-Epoxyeicosatrienoic Acid + Water + Nicotinamide Adenine Dinucleotide Phosphate | cytoplasm | - | Cyp3a25 | -
HMR 0950 | Arachidonate + Proton + Nicotinamide Adenine Dinucleotide Phosphate - Reduced + Oxygen + 0.405698 prot_Q3UW87 => 11,12-Epoxyeicosatrienoic Acid + Water + Nicotinamide Adenine Dinucleotide Phosphate | cytoplasm | - | Cyp3a13 | -
HMR 0950 | Arachidonate + Proton + Nicotinamide Adenine Dinucleotide Phosphate - Reduced + Oxygen + 0.189056 prot_A0A0G2JE14 => 11,12-Epoxyeicosatrienoic Acid + Water + Nicotinamide Adenine Dinucleotide Phosphate | cytoplasm | - | Cyp3a59 | -
HMR 0950 | Arachidonate + Proton + Nicotinamide Adenine Dinucleotide Phosphate - Reduced + Oxygen + 0.701266 prot_D3YYZ0 => 11,12-Epoxyeicosatrienoic Acid + Water + Nicotinamide Adenine Dinucleotide Phosphate | cytoplasm | - | Cyp3a57 | -
HMR 0950 | Arachidonate + Proton + Nicotinamide Adenine Dinucleotide Phosphate - Reduced + Oxygen + 0.112999 prot_D3Z7F1 => 11,12-Epoxyeicosatrienoic Acid + Water + Nicotinamide Adenine Dinucleotide Phosphate | cytoplasm | - | Cyp2s1 | -
HMR 0950 | Arachidonate + Proton + Nicotinamide Adenine Dinucleotide Phosphate - Reduced + Oxygen + 4.29393 prot_B2RY43 => 11,12-Epoxyeicosatrienoic Acid + Water + Nicotinamide Adenine Dinucleotide Phosphate | cytoplasm | - | Cyp4f40 | -
HMR 0950 | Arachidonate + Proton + Nicotinamide Adenine Dinucleotide Phosphate - Reduced + Oxygen + 0.105531 prot_A0A3Q4EC89 => 11,12-Epoxyeicosatrienoic Acid + Water + Nicotinamide Adenine Dinucleotide Phosphate | cytoplasm | - | Cyp4f14 | -
HMR 0950 | Arachidonate + Proton + Nicotinamide Adenine Dinucleotide Phosphate - Reduced + Oxygen + 3.29141 prot_Q6A152 => 11,12-Epoxyeicosatrienoic Acid + Water + Nicotinamide Adenine Dinucleotide Phosphate | cytoplasm | - | Cyp4x1 | -
HMR 0950 | Arachidonate + Proton + Nicotinamide Adenine Dinucleotide Phosphate - Reduced + Oxygen + 11.7409 prot_Q8VCA4 => 11,12-Epoxyeicosatrienoic Acid + Water + Nicotinamide Adenine Dinucleotide Phosphate | cytoplasm | - | Cyp4f15 | -
HMR 0950 | Arachidonate + Proton + Nicotinamide Adenine Dinucleotide Phosphate - Reduced + Oxygen + 0.179346 prot_Q3UEN8 => 11,12-Epoxyeicosatrienoic Acid + Water + Nicotinamide Adenine Dinucleotide Phosphate | cytoplasm | - | Cyp3a11 | -
HMR 0950 | Arachidonate + Proton + Nicotinamide Adenine Dinucleotide Phosphate - Reduced + Oxygen + 0.129071 prot_G3X8Q9 => 11,12-Epoxyeicosatrienoic Acid + Water + Nicotinamide Adenine Dinucleotide Phosphate | cytoplasm | - | Cyp2b10 | -
HMR 0950 | Arachidonate + Proton + Nicotinamide Adenine Dinucleotide Phosphate - Reduced + Oxygen + 7.25081 prot_P33267 => 11,12-Epoxyeicosatrienoic Acid + Water + Nicotinamide Adenine Dinucleotide Phosphate | cytoplasm | - | Cyp2f2 | -
HMR 0950 | Arachidonate + Proton + Nicotinamide Adenine Dinucleotide Phosphate - Reduced + Oxygen + 0.128863 prot_P15392 => 11,12-Epoxyeicosatrienoic Acid + Water + Nicotinamide Adenine Dinucleotide Phosphate | cytoplasm | - | Cyp2a4 | -
HMR 0950 | Arachidonate + Proton + Nicotinamide Adenine Dinucleotide Phosphate - Reduced + Oxygen + 0.0342229 prot_F7B9W9 => 11,12-Epoxyeicosatrienoic Acid + Water + Nicotinamide Adenine Dinucleotide Phosphate | cytoplasm | - | Cyp2a5 | -
HMR 0950 | Arachidonate + Proton + Nicotinamide Adenine Dinucleotide Phosphate - Reduced + Oxygen + 0.131597 prot_Q9JMA7 => 11,12-Epoxyeicosatrienoic Acid + Water + Nicotinamide Adenine Dinucleotide Phosphate | cytoplasm | - | Cyp3a41a | -
HMR 0950 | Arachidonate + Proton + Nicotinamide Adenine Dinucleotide Phosphate - Reduced + Oxygen + 1.11748 prot_Q9EQW4 => 11,12-Epoxyeicosatrienoic Acid + Water + Nicotinamide Adenine Dinucleotide Phosphate | cytoplasm | - | Cyp3a44 | -
HMR 0950 | Arachidonate + Proton + Nicotinamide Adenine Dinucleotide Phosphate - Reduced + Oxygen + 0.209243 prot_Q2KHL4 => 11,12-Epoxyeicosatrienoic Acid + Water + Nicotinamide Adenine Dinucleotide Phosphate | cytoplasm | - | Cyp3a16 | -
HMR 0950 | Arachidonate + Proton + Nicotinamide Adenine Dinucleotide Phosphate - Reduced + Oxygen + 0.127306 prot_Q9D816 => 11,12-Epoxyeicosatrienoic Acid + Water + Nicotinamide Adenine Dinucleotide Phosphate | cytoplasm | - | Cyp2c55 | -
HMR 0950 | Arachidonate + Proton + Nicotinamide Adenine Dinucleotide Phosphate - Reduced + Oxygen + 0.113145 prot_A0A1B0GSV7 => 11,12-Epoxyeicosatrienoic Acid + Water + Nicotinamide Adenine Dinucleotide Phosphate | cytoplasm | - | Cyp2e1 | -
HMR 0950 | Arachidonate + Proton + Nicotinamide Adenine Dinucleotide Phosphate - Reduced + Oxygen + 0.131155 prot_O54750 => 11,12-Epoxyeicosatrienoic Acid + Water + Nicotinamide Adenine Dinucleotide Phosphate | cytoplasm | - | Cyp2j6 | -
HMR 0954 | Arachidonate + Proton + Nicotinamide Adenine Dinucleotide Phosphate - Reduced + Oxygen + 5.37369 prot_Q91W87 => 14,15-Epoxy-5,8,11-Eicosatrienoic Acid + Water + Nicotinamide Adenine Dinucleotide Phosphate | cytoplasm | - | Cyp2d22 | -
HMR 0954 | Arachidonate + Proton + Nicotinamide Adenine Dinucleotide Phosphate - Reduced + Oxygen + 0.107889 prot_C3UPC8 => 14,15-Epoxy-5,8,11-Eicosatrienoic Acid + Water + Nicotinamide Adenine Dinucleotide Phosphate | cytoplasm | - | Cyp19a1 | -
HMR 0954 | Arachidonate + Proton + Nicotinamide Adenine Dinucleotide Phosphate - Reduced + Oxygen + 163.243 prot_Q8BRY0 => 14,15-Epoxy-5,8,11-Eicosatrienoic Acid + Water + Nicotinamide Adenine Dinucleotide Phosphate | cytoplasm | - | Cyp1b1 | -
HMR 0954 | Arachidonate + Proton + Nicotinamide Adenine Dinucleotide Phosphate - Reduced + Oxygen + 198.571 prot_D6RJ25 => 14,15-Epoxy-5,8,11-Eicosatrienoic Acid + Water + Nicotinamide Adenine Dinucleotide Phosphate | cytoplasm | - | Cyp2c66 | -
HMR 0954 | Arachidonate + Proton + Nicotinamide Adenine Dinucleotide Phosphate - Reduced + Oxygen + 0.127567 prot_Q148B1 => 14,15-Epoxy-5,8,11-Eicosatrienoic Acid + Water + Nicotinamide Adenine Dinucleotide Phosphate | cytoplasm | - | Cyp2c65 | -
HMR 0954 | Arachidonate + Proton + Nicotinamide Adenine Dinucleotide Phosphate - Reduced + Oxygen + 0.127608 prot_P56655 => 14,15-Epoxy-5,8,11-Eicosatrienoic Acid + Water + Nicotinamide Adenine Dinucleotide Phosphate | cytoplasm | - | Cyp2c38 | -
HMR 0954 | Arachidonate + Proton + Nicotinamide Adenine Dinucleotide Phosphate - Reduced + Oxygen + 0.126443 prot_Q64458 => 14,15-Epoxy-5,8,11-Eicosatrienoic Acid + Water + Nicotinamide Adenine Dinucleotide Phosphate | cytoplasm | - | Cyp2c29 | -
HMR 0954 | Arachidonate + Proton + Nicotinamide Adenine Dinucleotide Phosphate - Reduced + Oxygen + 0.126695 prot_P56656 => 14,15-Epoxy-5,8,11-Eicosatrienoic Acid + Water + Nicotinamide Adenine Dinucleotide Phosphate | cytoplasm | - | Cyp2c39 | -
HMR 0954 | Arachidonate + Proton + Nicotinamide Adenine Dinucleotide Phosphate - Reduced + Oxygen + 0.134418 prot_Q05A20 => 14,15-Epoxy-5,8,11-Eicosatrienoic Acid + Water + Nicotinamide Adenine Dinucleotide Phosphate | cytoplasm | - | Cyp1a1 | -
HMR 0954 | Arachidonate + Proton + Nicotinamide Adenine Dinucleotide Phosphate - Reduced + Oxygen + 0.132044 prot_B6VGH4 => 14,15-Epoxy-5,8,11-Eicosatrienoic Acid + Water + Nicotinamide Adenine Dinucleotide Phosphate | cytoplasm | - | Cyp1a2 | -
HMR 0954 | Arachidonate + Proton + Nicotinamide Adenine Dinucleotide Phosphate - Reduced + Oxygen + 1.70283 prot_Q3TNA0 => 14,15-Epoxy-5,8,11-Eicosatrienoic Acid + Water + Nicotinamide Adenine Dinucleotide Phosphate | cytoplasm | - | Cyp4b1 | -
HMR 0954 | Arachidonate + Proton + Nicotinamide Adenine Dinucleotide Phosphate - Reduced + Oxygen + 0.119178 prot_Q9JMA7 => 14,15-Epoxy-5,8,11-Eicosatrienoic Acid + Water + Nicotinamide Adenine Dinucleotide Phosphate | cytoplasm | - | Cyp3a41b | -
HMR 0954 | Arachidonate + Proton + Nicotinamide Adenine Dinucleotide Phosphate - Reduced + Oxygen + 2.3714 prot_Q9CX98 => 14,15-Epoxy-5,8,11-Eicosatrienoic Acid + Water + Nicotinamide Adenine Dinucleotide Phosphate | cytoplasm | - | Cyp2u1 | -
HMR 0954 | Arachidonate + Proton + Nicotinamide Adenine Dinucleotide Phosphate - Reduced + Oxygen + 0.116494 prot_D3Z707 => 14,15-Epoxy-5,8,11-Eicosatrienoic Acid + Water + Nicotinamide Adenine Dinucleotide Phosphate | cytoplasm | - | Cyp3a25 | -
HMR 0954 | Arachidonate + Proton + Nicotinamide Adenine Dinucleotide Phosphate - Reduced + Oxygen + 0.405698 prot_Q3UW87 => 14,15-Epoxy-5,8,11-Eicosatrienoic Acid + Water + Nicotinamide Adenine Dinucleotide Phosphate | cytoplasm | - | Cyp3a13 | -
HMR 0954 | Arachidonate + Proton + Nicotinamide Adenine Dinucleotide Phosphate - Reduced + Oxygen + 0.189056 prot_A0A0G2JE14 => 14,15-Epoxy-5,8,11-Eicosatrienoic Acid + Water + Nicotinamide Adenine Dinucleotide Phosphate | cytoplasm | - | Cyp3a59 | -
HMR 0954 | Arachidonate + Proton + Nicotinamide Adenine Dinucleotide Phosphate - Reduced + Oxygen + 0.701266 prot_D3YYZ0 => 14,15-Epoxy-5,8,11-Eicosatrienoic Acid + Water + Nicotinamide Adenine Dinucleotide Phosphate | cytoplasm | - | Cyp3a57 | -
HMR 0954 | Arachidonate + Proton + Nicotinamide Adenine Dinucleotide Phosphate - Reduced + Oxygen + 0.112999 prot_D3Z7F1 => 14,15-Epoxy-5,8,11-Eicosatrienoic Acid + Water + Nicotinamide Adenine Dinucleotide Phosphate | cytoplasm | - | Cyp2s1 | -
HMR 0954 | Arachidonate + Proton + Nicotinamide Adenine Dinucleotide Phosphate - Reduced + Oxygen + 4.29393 prot_B2RY43 => 14,15-Epoxy-5,8,11-Eicosatrienoic Acid + Water + Nicotinamide Adenine Dinucleotide Phosphate | cytoplasm | - | Cyp4f40 | -
HMR 0954 | Arachidonate + Proton + Nicotinamide Adenine Dinucleotide Phosphate - Reduced + Oxygen + 0.105531 prot_A0A3Q4EC89 => 14,15-Epoxy-5,8,11-Eicosatrienoic Acid + Water + Nicotinamide Adenine Dinucleotide Phosphate | cytoplasm | - | Cyp4f14 | -
HMR 0954 | Arachidonate + Proton + Nicotinamide Adenine Dinucleotide Phosphate - Reduced + Oxygen + 3.29141 prot_Q6A152 => 14,15-Epoxy-5,8,11-Eicosatrienoic Acid + Water + Nicotinamide Adenine Dinucleotide Phosphate | cytoplasm | - | Cyp4x1 | -
HMR 0954 | Arachidonate + Proton + Nicotinamide Adenine Dinucleotide Phosphate - Reduced + Oxygen + 11.7409 prot_Q8VCA4 => 14,15-Epoxy-5,8,11-Eicosatrienoic Acid + Water + Nicotinamide Adenine Dinucleotide Phosphate | cytoplasm | - | Cyp4f15 | -
HMR 0954 | Arachidonate + Proton + Nicotinamide Adenine Dinucleotide Phosphate - Reduced + Oxygen + 0.179346 prot_Q3UEN8 => 14,15-Epoxy-5,8,11-Eicosatrienoic Acid + Water + Nicotinamide Adenine Dinucleotide Phosphate | cytoplasm | - | Cyp3a11 | -
HMR 0954 | Arachidonate + Proton + Nicotinamide Adenine Dinucleotide Phosphate - Reduced + Oxygen + 0.129071 prot_G3X8Q9 => 14,15-Epoxy-5,8,11-Eicosatrienoic Acid + Water + Nicotinamide Adenine Dinucleotide Phosphate | cytoplasm | - | Cyp2b10 | -
HMR 0954 | Arachidonate + Proton + Nicotinamide Adenine Dinucleotide Phosphate - Reduced + Oxygen + 7.25081 prot_P33267 => 14,15-Epoxy-5,8,11-Eicosatrienoic Acid + Water + Nicotinamide Adenine Dinucleotide Phosphate | cytoplasm | - | Cyp2f2 | -
HMR 0954 | Arachidonate + Proton + Nicotinamide Adenine Dinucleotide Phosphate - Reduced + Oxygen + 0.128863 prot_P15392 => 14,15-Epoxy-5,8,11-Eicosatrienoic Acid + Water + Nicotinamide Adenine Dinucleotide Phosphate | cytoplasm | - | Cyp2a4 | -
HMR 0954 | Arachidonate + Proton + Nicotinamide Adenine Dinucleotide Phosphate - Reduced + Oxygen + 0.0342229 prot_F7B9W9 => 14,15-Epoxy-5,8,11-Eicosatrienoic Acid + Water + Nicotinamide Adenine Dinucleotide Phosphate | cytoplasm | - | Cyp2a5 | -
HMR 0954 | Arachidonate + Proton + Nicotinamide Adenine Dinucleotide Phosphate - Reduced + Oxygen + 0.131597 prot_Q9JMA7 => 14,15-Epoxy-5,8,11-Eicosatrienoic Acid + Water + Nicotinamide Adenine Dinucleotide Phosphate | cytoplasm | - | Cyp3a41a | -
HMR 0954 | Arachidonate + Proton + Nicotinamide Adenine Dinucleotide Phosphate - Reduced + Oxygen + 1.11748 prot_Q9EQW4 => 14,15-Epoxy-5,8,11-Eicosatrienoic Acid + Water + Nicotinamide Adenine Dinucleotide Phosphate | cytoplasm | - | Cyp3a44 | -
HMR 0954 | Arachidonate + Proton + Nicotinamide Adenine Dinucleotide Phosphate - Reduced + Oxygen + 0.209243 prot_Q2KHL4 => 14,15-Epoxy-5,8,11-Eicosatrienoic Acid + Water + Nicotinamide Adenine Dinucleotide Phosphate | cytoplasm | - | Cyp3a16 | -
HMR 0954 | Arachidonate + Proton + Nicotinamide Adenine Dinucleotide Phosphate - Reduced + Oxygen + 0.127306 prot_Q9D816 => 14,15-Epoxy-5,8,11-Eicosatrienoic Acid + Water + Nicotinamide Adenine Dinucleotide Phosphate | cytoplasm | - | Cyp2c55 | -
HMR 0954 | Arachidonate + Proton + Nicotinamide Adenine Dinucleotide Phosphate - Reduced + Oxygen + 0.113145 prot_A0A1B0GSV7 => 14,15-Epoxy-5,8,11-Eicosatrienoic Acid + Water + Nicotinamide Adenine Dinucleotide Phosphate | cytoplasm | - | Cyp2e1 | -
HMR 0954 | Arachidonate + Proton + Nicotinamide Adenine Dinucleotide Phosphate - Reduced + Oxygen + 0.131155 prot_O54750 => 14,15-Epoxy-5,8,11-Eicosatrienoic Acid + Water + Nicotinamide Adenine Dinucleotide Phosphate | cytoplasm | - | Cyp2j6 | -
RE2563 | 2-Arachidonoylglycerol + Water + 0.912804 prot_standard => Arachidonate + Glycerol + Proton | cytoplasm | - | - | -
RE2563 (reversible) | Arachidonate + Glycerol + Proton + 0.912804 prot_standard => 2-Arachidonoylglycerol + Water | cytoplasm | - | - | -
Unspecific Monooxygenase | Arachidonate + Flavin Adenine Dinucleotide Reduced + Oxygen + 0.912804 prot_standard => 5,6-Epoxy-8,11,14-eicosatrienoic Acid + Flavin Adenine Dinucleotide Oxidized + Water | cytoplasm | - | - | -
Unspecific Monooxygenase | Arachidonate + Flavin Adenine Dinucleotide Reduced + Oxygen + 0.912804 prot_standard => 11,12-Epoxyeicosatrienoic Acid + Flavin Adenine Dinucleotide Oxidized + Water | cytoplasm | - | - | -
Unspecific Monooxygenase | Arachidonate + Flavin Adenine Dinucleotide Reduced + Oxygen + 0.912804 prot_standard => 8,9-Epoxyeicosatrienoic Acid + Flavin Adenine Dinucleotide Oxidized + Water | cytoplasm | - | - | -
Unspecific Monooxygenase | Arachidonate + Flavin Adenine Dinucleotide Reduced + Oxygen + 0.912804 prot_standard => 14,15-Epoxy-5,8,11-Eicosatrienoic Acid + Flavin Adenine Dinucleotide Oxidized + Water | cytoplasm | - | - | -
Arachidonate 5-Lipoxygenase | 15S-Hydroperoxyeicosatetraenoate + Oxygen + 0.912804 prot_standard => 5(S),6(S)-Epoxy-15(S)-Hydroxy-7E,9E,11Z,13E-Eicosatetraenoic Acid Anion + Hydrogen Peroxide | cytoplasm | - | - | -
Arachidonate 12-Lipoxygenase | 15S-Hydroperoxyeicosatetraenoate + 0.617504 prot_A2CF85 => 14,15-Dihete | cytoplasm | - | Alox12 | -
Arachidonate 12-Lipoxygenase (reversible) | 14,15-Dihete + 4.91323 prot_A2CF85 => 15S-Hydroperoxyeicosatetraenoate | cytoplasm | - | Alox12 | -
Arachidonate 5-Lipoxygenase | 2 14,15-Dihete + Oxygen + 0.912804 prot_standard => 2 Lipoxin B4 | cytoplasm | - | - | -